Pyrimidine metabolism in Mycolicibacterium flavescens
Subsystem of 1776.13 (emmamglass/ProbioticsAndWomensHealth), a genome-scale metabolic model of Mycolicibacterium flavescens. It holds 51 reactions and 67 genes.
The model file names no subsystems; reactions are grouped by the subsystem or pathway that their identifiers have in BiGG, VMH, KEGG or MetaCyc, so a group may be only a fragment of its pathway.
Identifiers like mphl:MPHLCCUG_02939 are KEGG genes, often of other species, which seem to stand in for this genome's matching genes.

1. CARBPSYN-RXN (rxn38060_c), EC 6.3.5.5
   H2CO3 + H2O + 2 ATP + L-Glutamine => Carbamoylphosphate + 2 ADP + Phosphate + L-Glutamate + 2 H+  (cytosol)
   Genes: mphl:MPHLCCUG_02939 or haxi:HAALTHF_04080n or fsy:FsymDg_3316 or mphl:MPHLCCUG_02940

2. ASPCARBTRANS-RXN (rxn35448_c), EC 2.1.3.2
   L-Aspartate + Carbamoylphosphate => Phosphate + H+ + N-Carbamoyl-L-aspartate  (cytosol)
   Genes: mrh:MycrhN_5379

3. Dihydroorotase (rxn35449_c), EC 3.5.2.3
   N-Carbamoyl-L-aspartate + H+ <=> S-Dihydroorotate + H2O  (cytosol)
   Genes: mphl:MPHLCCUG_02942 or harc:HARCEL1_01705

4. (S)-dihydroorotate:quinone oxidoreductase (rxn31423_c), EC 1.3.5.2
   S-Dihydroorotate + Chinone <=> Orotate + Quinol  (cytosol)
   Genes: mphl:MPHLCCUG_03262

5. OPRT (rxn38243_c), EC 2.4.2.10
   Orotidylic acid + PPi + H+ <=> Orotate + PRPP  (cytosol)
   Genes: mphl:MPHLCCUG_04958

6. UMP diphosphorylase (rxn29942_c), EC 2.4.2.9
   Uracil + PRPP => PPi + H+ + UMP  (cytosol)
   Genes: msa:Mycsm_01278 or mphl:MPHLCCUG_02944

7. Rxnqt-4150 (rxn31059_c), EC 3.1.3.5
   H2O + UMP => Uridine + Phosphate  (cytosol)
   Genes: mgi:Mflv_0948 or bana:BARAN1_0251 or ibu:IB211_02952c or aja:AJAP_41355

8. Cytidine Deaminase (rxn33463_c), EC 3.5.4.5
   H2O + H+ + Cytidine <=> NH3 + Uridine  (cytosol)
   Genes: mphl:MPHLCCUG_01512

9. Ump Kinase (rxn32095_c), EC 2.7.4.14, 2.7.4.22, 2.7.4.4
   ATP + H+ + UMP <=> ADP + UDP  (cytosol)
   Genes: mphl:MPHLCCUG_02171 or mphl:MPHLCCUG_02285

10. ATP:UDP phosphotransferase (rxn33550_c), EC 2.7.4.6
   ATP + UDP <=> ADP + UTP  (cytosol)
   Genes: mhas:MHAS_01254

11. CTP synthase (rxn33242_c), EC 6.3.4.2
   H2O + ATP + L-Glutamine + UTP => ADP + Phosphate + L-Glutamate + CTP + 2 H+  (cytosol)
   Genes: msa:Mycsm_03115

12. ATP:CDP phosphotransferase (rxn32981_c), EC 2.7.4.6
   ATP + CDP <=> ADP + CTP  (cytosol)
   Genes: mhas:MHAS_01254

13. CTP aminohydrolase (rxn00407_c), EC 3.5.4.13
   H2O + CTP + H+ <=> NH3 + UTP  (cytosol)
   Genes: mjd:JDM601_0322

14. Utp:Ammonia Ligase (Adp-Forming) (rxn32058_c), EC 6.3.4.2
   ATP + NH3 + UTP => ADP + Phosphate + CTP + 2 H+  (cytosol)
   Genes: msa:Mycsm_03115

15. Ctp Diphosphohydrolase (Diphosphate-Forming) (rxn00367_c), EC 3.6.1.-, 3.6.1.65, 3.6.1.8
   CTP + H2O => PPi + CMP + 2 H+  (cytosol)
   Genes: nah:F5544_28270

16. Uridine triphosphate pyrophosphohydrolase (rxn00463_c), EC 3.6.1.19, 3.6.1.8
   H2O + UTP => PPi + 2 H+ + UMP  (cytosol)
   Genes: nah:F5544_28270

17. Atp:2'-Deoxy-5-Hydroxymethylcytidine-5'-Diphosphate Phosphotransferase (rxn00107_c), EC 2.7.4.6
   2'-Deoxy-5-hydroxymethylcytidine-5'-diphosphate + ATP <=> 2'-Deoxy-5-hydroxymethylcytidine-5'-triphosphate + ADP  (cytosol)
   Genes: mhas:MHAS_01254

18. 3-Hydroxypropionate:Nadp+ Oxidoreductase (rxn16149_c), EC 1.1.1.-, 1.1.1.298
   Hydracrylic acid + NADP <=> NADPH + H+ + 3-Oxopropanoate  (cytosol)
   Genes: ngv:CDO52_07240 or afo:Afer_1363 or bfg:BF638R_1671 or geb:GM18_1968

19. 5'-Nucleotidase (Dcmp) (rxn29952_c), EC 3.1.3.-, 3.1.3.5
   dCMP + H2O => Deoxycytidine + Phosphate  (cytosol)
   Genes: mgi:Mflv_0948 or bana:BARAN1_0251 or ibu:IB211_02952c or aja:AJAP_41355

20. Deoxycytidine aminohydrolase (rxn01800_c), EC 3.5.4.14, 3.5.4.5
   H2O + H+ + Deoxycytidine <=> NH3 + Deoxyuridine  (cytosol)
   Genes: mphl:MPHLCCUG_01512

21. deoxyuridine:orthophosphate 2-deoxy-D-ribosyltransferase (rxn01799_c), EC 2.4.2.1, 2.4.2.23, 2.4.2.3
   Phosphate + Deoxyuridine <=> Uracil + deoxyribose-1-phosphate  (cytosol)
   Genes: mphl:MPHLCCUG_01522 or ane:AN27039_0084 or mjl:Mjls_1258

22. Uracil,Fmnh2:Oxygen Oxidoreductase (Uracil Hydroxylating, Ring-Opening) (rxn16776_c), EC 1.14.99.46
   Uracil + O2 + FMNH2 => (2Z)-3-(carbamoylamino)prop-2-eneperoxoic acid + FMN  (cytosol)
   Genes: hea:HL652_16070 or psea:WY02_01035 or mes:Meso_2385 or dei:C4375_16505 or ccr:CC_1169 or rgu:A4W93_25205 or xyk:GT347_11520 or pdx:Psed_6730

23. (Z)-3-ureidoacrylate-peracid amidohydrolase (rxn16794_c), EC 3.5.1.-, 3.5.1.110
   H2O + (2Z)-3-(carbamoylamino)prop-2-eneperoxoic acid <=> (2Z)-3-aminoprop-2-eneperoxoic acid + H+ + Carbamate  (cytosol)
   Genes: cai:Caci_8742 or amac:MASE_16135 or mhas:MHAS_03078

24. Thymidine:Phosphate Deoxy-Alpha-D-Ribosyltransferase (rxn01146_c), EC 2.4.2.2, 2.4.2.4
   Phosphate + Thymidine <=> deoxyribose-1-phosphate + Thymine  (cytosol)
   Genes: ane:AN27039_0084 or mjl:Mjls_1258

25. 5-Methylcytosine aminohydrolase (rxn01025_c), EC 3.5.4.1
   5-Methylcytosine + H2O + H+ <=> Thymine + NH3  (cytosol)
   Genes: sfa:Sfla_2548

26. Cytidine-5'-Monophosphate Phosphohydrolase (rxn32982_c), EC 3.1.3.5, 3.1.3.91
   CMP + H2O => Cytidine + Phosphate  (cytosol)
   Genes: mgi:Mflv_0948 or bana:BARAN1_0251 or ibu:IB211_02952c or aja:AJAP_41355

27. Ureidoacrylate Amidohydrolase (rxn16826_c), EC 3.5.1.110
   (2Z)-3-(carbamoylamino)prop-2-enoate + H2O => (2Z)-3-aminoprop-2-enoate + H+ + Carbamate  (cytosol)
   Genes: cai:Caci_8742 or amac:MASE_16135 or mhas:MHAS_03078

28. Cytosine aminohydrolase (rxn00717_c), EC 3.5.4.1
   Cytosine + H2O + H+ => NH3 + Uracil  (cytosol)
   Genes: sfa:Sfla_2548

29. Cytidylate Kinase (rxn27766_c), EC 2.7.4.14, 2.7.4.25
   ATP + CMP + H+ <=> ADP + CDP  (cytosol)
   Genes: mphl:MPHLCCUG_02285

30. 2'-Deoxycytidine diphosphate:oxidized-thioredoxin 2'-oxidoreductase (rxn30430_c), EC 1.17.4.1
   CDP + trdrd <=> H2O + dCDP + trdox  (cytosol)
   Genes: kbs:EPA93_32370 or mva:Mvan_2060 or pzi:CWO85_01355 or mcb:Mycch_1782 or mkr:MKOR_38700

31. Dcdp Phosphotransferase (rxn32308_c), EC 2.7.4.6
   dCDP + ATP <=> dCTP + ADP  (cytosol)
   Genes: mhas:MHAS_01254

32. Dctp Deaminase (rxn32567_c), EC 3.5.4.13
   H2O + H+ + dCTP <=> NH3 + dUTP  (cytosol)
   Genes: mjd:JDM601_0322

33. Dudp Phosphotransferase (rxn33340_c), EC 2.7.4.6
   ATP + dUDP <=> dUTP + ADP  (cytosol)
   Genes: mhas:MHAS_01254

34. Dutp Pyrophosphatase (rxn32257_c), EC 3.6.1.19, 3.6.1.23
   H2O + dUTP => PPi + 2 H+ + dUMP  (cytosol)
   Genes: gct:GC56T3_0826 or mcb:Mycch_3731 or mthn:4412656_03629 or mrh:MycrhN_5558

35. ATP:dUMP phosphotransferase (rxn30447_c), EC 2.7.4.4, 2.7.4.9
   dUMP + ATP + H+ <=> dUDP + ADP  (cytosol)
   Genes: fal:FRAAL6580 or mphl:MPHLCCUG_01650 or ace:Acel_1971 or aja:AJAP_39435

36. 2'-Deoxyuridine 5'-diphosphate:oxidized-thioredoxin (rxn30431_c), EC 1.17.4.1
   UDP + trdrd <=> H2O + dUDP + trdox  (cytosol)
   Genes: kbs:EPA93_32370 or mva:Mvan_2060 or pzi:CWO85_01355 or mcb:Mycch_1782 or mkr:MKOR_38700

37. Thioredoxin Reductase (Nadph) (rxn32758_c), EC 1.6.4.5, 1.8.1.9
   NADPH + H+ + trdox <=> NADP + trdrd  (cytosol)
   Genes: tsm:ASU32_13775 or gom:D7316_02706 or mdr:MDOR_38240 or mdu:MDUV_16140 or nja:NSJP_3239 or sge:DWG14_01212 or mrh:MycrhN_0632 or gbr:Gbro_0798 or myn:MyAD_13165

38. 5'-Nucleotidase (Dump) (rxn29956_c), EC 3.1.3.5
   H2O + dUMP => Deoxyuridine + Phosphate  (cytosol)
   Genes: mgi:Mflv_0948 or bana:BARAN1_0251 or ibu:IB211_02952c or aja:AJAP_41355

39. 5,10-Methylenetetrahydrofolate,Nadph:Dump C-Methyltransferase (rxn04464_c), EC 2.1.1.148
   5-10-Methylenetetrahydrofolate + dUMP + FADH2 <=> FAD + Tetrahydrofolate + dTMP  (cytosol)
   Genes: mphl:MPHLCCUG_03163

40. Thymidylate Kinase (rxn33672_c), EC 2.7.4.12, 2.7.4.13, 2.7.4.9
   dTMP + ATP + H+ <=> dTDP + ADP  (cytosol)
   Genes: fal:FRAAL6580 or mphl:MPHLCCUG_01650 or ace:Acel_1971 or aja:AJAP_39435

41. Dtdp Phosphotransferase (rxn32898_c), EC 2.7.4.6
   ATP + dTDP <=> TTP + ADP  (cytosol)
   Genes: mhas:MHAS_01254

42. 5'-nucleotidase (dTMP) (rxn29955_c), EC 3.1.3.35, 3.1.3.5
   H2O + dTMP => Thymidine + Phosphate  (cytosol)
   Genes: mgi:Mflv_0948 or bana:BARAN1_0251 or ibu:IB211_02952c or aja:AJAP_41355

43. 5,10-Methylenetetrahydrofolate:dUMP C-methyltransferase (rxn32556_c), EC 2.1.1.45
   5-10-Methylenetetrahydrofolate + dUMP => dTMP + Dihydrofolate  (cytosol)
   Genes: msm:MSMEG_2670

44. Cytidylate Kinase (rxn28376_c), EC 2.7.4.14, 2.7.4.25
   ATP + H+ + dCMP <=> ADP + dCDP  (cytosol)
   Genes: mphl:MPHLCCUG_02285

45. P1,P4-Bis(5'-Uridyl)-Tetraphosphate Uridylohydrolase (rxn00714_c), EC 3.6.1.17
   UppppU + H2O => UTP + H+ + UMP  (cytosol)
   Genes: ruk:A4V00_00475

46. Udpglucose Pyrophosphohydrolase (rxn29978_c), EC 3.6.1.45, 3.6.1.8, 3.6.1.9
   H2O + UDP-glucose => 2 H+ + Glucose-1-phosphate + UMP  (cytosol)
   Genes: nah:F5544_28270

47. ODCase (rxn38244_c), EC 4.1.1.23
   H+ + Orotidylic acid => CO2 + UMP  (cytosol)
   Genes: mphl:MPHLCCUG_02938

48. 2',3'-Cyclic UMP 3'-nucleotidohydrolase (rxn19341_c), EC 3.1.4.16
   2',3'-Cyclic UMP + H2O <=> 3'-UMP + H+  (cytosol)
   Genes: ibu:IB211_02952c

49. 3'-nucleotidase (3'-UMP) (rxn17767_c), EC 3.1.3.6
   H2O + 3'-UMP => Phosphate + Uridine  (cytosol)
   Genes: ibu:IB211_02952c

50. 2',3'-Cyclic CMP 3'-nucleotidohydrolase (rxn19340_c), EC 3.1.4.16
   2',3'-Cyclic CMP + H2O <=> 3'-CMP + H+  (cytosol)
   Genes: ibu:IB211_02952c

51. 3'-nucleotidase (3'-cMP) (rxn17766_c), EC 3.1.3.6
   H2O + 3'-CMP => Phosphate + Cytidine  (cytosol)
   Genes: ibu:IB211_02952c